One subsystem of Path2Models BMID000000141376, a genome-scale metabolic model of Phenylobacterium zucineum (strain HLK1): 1 reaction and 1 gene.
The model assigns no subsystems; reactions are grouped by the KEGG pathway of their KEGG reaction, so a group may be only a fragment of its pathway. Arrows are two-way because the pipeline did not curate directions.

1. delta2-isopentenyl-diphosphate:tRNA isopentenyltransferase, EC 2.5.1.75, 2.5.1.8
   Dimethylallyl diphosphate + polynucleotide <=> diphosphate(3-) + tRNA containing 6-isopentenyladenosine  (intracellular)
   Genes: PHZ_c0874

Subsystem: Zeatin biosynthesis